Pyrimidine metabolism - Rickettsia bellii OSU 85-389
KEGG pathway rbo00240
Organism: Rickettsia bellii OSU 85-389 (Prokaryotes > Bacteria > Alphaproteobacteria > Rickettsia)
Derived from the reference map by orthology, which does not show that the pathway is active here.
Class: Metabolism > Nucleotide metabolism

## Pyrimidine deoxyribonucleotide biosynthesis, UDP => dTTP (module M00938, complete in this genome)
1) UDP => dUDP. dUDP + Thioredoxin disulfide + H2O <=> Thioredoxin + UDP (R02018, EC 1.17.4.1). Catalysed by ribonucleoside-diphosphate reductase alpha chain: A1I_04770; ribonucleoside-diphosphate reductase beta chain: nrdF (A1I_04765).
2) dUDP <=> dUTP. ATP + dUDP <=> ADP + dUTP (R02331, EC 2.7.4.6). Catalysed by nucleoside-diphosphate kinase: ndk (A1I_00785).
3) dUTP => dUMP. dUTP + H2O <=> dUMP + Diphosphate (R02100, EC 3.6.1.23). Catalysed by dUTP diphosphatase: dut (A1I_06125).
4) dUMP => dTMP. 5,10-Methylenetetrahydrofolate + dUMP + NADPH + H+ <=> Tetrahydrofolate + dTMP + NADP+ (R06613, EC 2.1.1.148). Catalysed by thymidylate synthase (FAD): thyX (A1I_06415).
5) dTMP => dTDP. ATP + dTMP <=> ADP + dTDP (R02094, EC 2.7.4.9). Catalysed by dTMP kinase: tdk (A1I_06675).
6) dTDP <=> dTTP. ATP + dTDP <=> ADP + dTTP (R02093, EC 2.7.4.6). Catalysed by nucleoside-diphosphate kinase: ndk.

## Pyrimidine ribonucleotide biosynthesis, UMP => UDP/UTP,CDP/CTP (module M00052, complete in this genome)
1) UMP <=> UDP. ATP + UMP <=> ADP + UDP (R00158, EC 2.7.4.22). Catalysed by uridylate kinase: pyrH (A1I_01650).
2) UDP <=> UTP. ATP + UDP <=> ADP + UTP (R00156, EC 2.7.4.6). Catalysed by nucleoside-diphosphate kinase: ndk.
3) UTP => CTP. ATP + UTP + Ammonia <=> ADP + Orthophosphate + CTP (R00571, EC 6.3.4.2). Catalysed by CTP synthase: A1I_03710. Alternatively: ATP + UTP + L-Glutamine + H2O <=> ADP + Orthophosphate + CTP + L-Glutamate (R00573, EC 6.3.4.2). Catalysed by CTP synthase: A1I_03710.
4) CTP <=> CDP. ATP + CDP <=> ADP + CTP (R00570, EC 2.7.4.6). Catalysed by nucleoside-diphosphate kinase: ndk.

## Deoxyribonucleotide biosynthesis, ADP/GDP/CDP/UDP => dATP/dGTP/dCTP/dUTP (module M00053, complete in this genome)
1) ADP => dADP. dADP + Thioredoxin disulfide + H2O <=> Thioredoxin + ADP (R02017, EC 1.17.4.1). Catalysed by ribonucleoside-diphosphate reductase alpha chain: A1I_04770; ribonucleoside-diphosphate reductase beta chain: nrdF.
2) dADP => dATP. ATP + dADP <=> ADP + dATP (R01137, EC 2.7.4.6). Catalysed by nucleoside-diphosphate kinase: ndk.
3) New starting compound: GDP => dGDP. dGDP + Thioredoxin disulfide + H2O <=> GDP + Thioredoxin (R02019, EC 1.17.4.1). Catalysed by ribonucleoside-diphosphate reductase alpha chain: A1I_04770; ribonucleoside-diphosphate reductase beta chain: nrdF.
4) dGDP => dGTP. ATP + dGDP <=> ADP + dGTP (R01857, EC 2.7.4.6). Catalysed by nucleoside-diphosphate kinase: ndk.
5) New starting compound: CDP => dCDP. dCDP + Thioredoxin disulfide + H2O <=> Thioredoxin + CDP (R02024, EC 1.17.4.1). Catalysed by ribonucleoside-diphosphate reductase alpha chain: A1I_04770; ribonucleoside-diphosphate reductase beta chain: nrdF.
6) dCDP <=> dCTP. ATP + dCDP <=> ADP + dCTP (R02326, EC 2.7.4.6). Catalysed by nucleoside-diphosphate kinase: ndk.
7) New starting compound: UDP => dUDP. Reaction R02018 (A1I_04770, nrdF), as in step 1 of module M00938.
8) dUDP <=> dUTP. Reaction R02331 (ndk), as in step 2 of module M00938.

## Further reactions
* dUMP => dUDP. ATP + dUMP <=> ADP + dUDP (R02098, EC 2.7.4.9). Catalysed by dTMP kinase: tdk.
* dTTP => dTMP. dTTP + H2O <=> dTMP + Diphosphate (R11323, EC 3.6.1.-). Catalysed by nucleoside triphosphate pyrophosphatase: A1I_07195.
* UTP => UMP. UTP + H2O <=> UMP + Diphosphate (R00662, EC 3.6.1.-). Catalysed by nucleoside triphosphate pyrophosphatase: A1I_07195.
* CTP => CMP. CTP + H2O <=> CMP + Diphosphate (R00515, EC 3.6.1.-). Catalysed by nucleoside triphosphate pyrophosphatase: A1I_07195.
* CMP <=> CDP. ATP + CMP <=> ADP + CDP (R00512, EC 2.7.4.25). Catalysed by CMP/dCMP kinase: cmk (A1I_05675).
* dCMP <=> dCDP. ATP + dCMP <=> ADP + dCDP (R01665, EC 2.7.4.25). Catalysed by CMP/dCMP kinase: cmk.
* 2'-Deoxy-5-hydroxymethylcytidine-5'-diphosphate => 2'-Deoxy-5-hydroxymethylcytidine-5'-triphosphate. 2'-Deoxy-5-hydroxymethylcytidine-5'-diphosphate + ATP <=> 2'-Deoxy-5-hydroxymethylcytidine-5'-triphosphate + ADP (R00139, EC 2.7.4.6). Catalysed by nucleoside-diphosphate kinase: ndk.
* dCTP => dUTP. dCTP + H2O <=> dUTP + Ammonia (R02325, EC 3.5.4.13). Catalysed by dCTP deaminase: dcd (A1I_00380).

## Modules complete in this genome
* Pyrimidine ribonucleotide biosynthesis, UMP => UDP/UTP,CDP/CTP (M00052)
* Deoxyribonucleotide biosynthesis, ADP/GDP/CDP/UDP => dATP/dGTP/dCTP/dUTP (M00053)
* Pyrimidine deoxyribonucleotide biosynthesis, UDP => dTTP (M00938)
